# Cardiolipin Biosynthesis CL(12:0/16:1(11Z)/16:1(9Z)/18:1(9Z)) (PW007312)

Organism: Saccharomyces cerevisiae S288C
Source: YMDB

## Proteins
Probable 1-acyl-sn-glycerol-3-phosphate acyltransferase (SLC1, YDL052C, P33333); Glycerol-3-phosphate O-acyltransferase 1 (GPT1, YBL011W, P32784); Glycerol-3-phosphate O-acyltransferase 2 (GPT2, YKR067W, P36148); Lysophospholipid acyltransferase (ALE1, YOR175C, Q08548); CDP-diacylglycerol--glycerol-3-phosphate 3-phosphatidyltransferase (PGS1, YCL004W, P25578); Phosphatidate cytidylyltransferase (CDS1, YBR029C, P38221); Cardiolipin synthase (CRD1, YDL142C, Q07560); Lipase 5 (TGL5, YOR081C, Q12043); Lipase 4 (TGL4, YKR089C, P36165); Phosphatidylglycerophosphatase GEP4, mitochondrial (GEP4, YHR100C, P38812); Taz1p (N1NWI7); Cld1p (N1P9W4); Mitochondrial distribution and morphology protein 35 (MDM35, YKL053C-A, O60200); Mitochondrial distribution and morphology protein 10 (MDM10, YAL010C, P18409); Maintenance of mitochondrial morphology protein 1 (MMM1, YLL006W, P41800); Mitochondrial distribution and morphology protein 34 (MDM34, YGL219C, P53083); Phosphatidate cytidylyltransferase, mitochondrial (TAM41, YGR046W, P53230); Protein UPS1, mitochondrial (UPS1, YLR193C, Q05776); Lysophosphatidic acid:oleoyl-CoA acyltransferase 1 (LOA1, YPR139C, Q06508); Mitochondrial distribution and morphology protein 12 (MDM12, YOL009C, Q92328)

## Metabolites
Coenzyme A; Glycerol 3-phosphate; Pyrophosphate; LPA(16:0/0:0); Cytidine triphosphate; Palmityl-CoA; Dihydroxyacetone phosphate; Cytidine monophosphate; NADPH; NADP; hexadec-2-enoyl-CoA; palmitoyl-CoA; hydron; water; phosphate; PA(16:0/16:1(9Z)); CL(12:0/16:1(11Z)/16:1(9Z)/18:1(9Z)); 1-MLCL(0:0/16:0/16:0/16:0); 2-MLCL(16:0/16:0/16:0/0:0); CDP-DG(12:0/16:1(11Z)); CDP-DG(16:1(9Z)/18:1(9Z)); PA(12:0/16:1(11Z)); PGP(16:0/16:0); PG(16:0/16:0); Glycerone phosphate

## Reactions of these enzymes among the pathway's metabolites
1. PA(12:0/16:1(11Z)) + Hydrogen Ion + Cytidine triphosphate => Pyrophosphate + CDP-DG(12:0/16:1(11Z)); enzyme: Phosphatidate cytidylyltransferase (CDS1), Phosphatidate cytidylyltransferase, mitochondrial (TAM41)
2. CDP-DG(12:0/16:1(11Z)) + Glycerol 3-phosphate => PGP(16:0/16:0) + Hydrogen Ion + Cytidine monophosphate; enzyme: CDP-diacylglycerol--glycerol-3-phosphate 3-phosphatidyltransferase (PGS1)
3. PGP(16:0/16:0) + water => phosphate + PG(16:0/16:0); enzyme: Phosphatidylglycerophosphatase GEP4, mitochondrial (GEP4)
4. PG(16:0/16:0) + CDP-DG(16:1(9Z)/18:1(9Z)) => Cytidine monophosphate + Hydrogen Ion + CL(12:0/16:1(11Z)/16:1(9Z)/18:1(9Z)); enzyme: Cardiolipin synthase (CRD1)
5. CL(12:0/16:1(11Z)/16:1(9Z)/18:1(9Z)) => 1-MLCL(0:0/16:0/16:0/16:0); enzyme: Cld1p (N1P9W4)
6. 2-MLCL(16:0/16:0/16:0/0:0) => CL(12:0/16:1(11Z)/16:1(9Z)/18:1(9Z)); enzyme: Taz1p (N1NWI7)